Lactobacillus iners ATCC 55195 (Tjmoutinho/Lactobacillus): Porphyrin and chlorophyll metabolism
Organism: Lactobacillus iners ATCC 55195
18 reactions and 4 genes.
The model file names no subsystems; reactions are grouped by the subsystem or pathway that their identifiers have in BiGG, VMH, KEGG or MetaCyc, so a group may be only a fragment of its pathway.

1. precorrin-8X methylmutase (rxn04052_c), EC 5.4.1.2, 5.4.99.60
   2 H+ + Cobalt-precorrin 8 <=> Cobyrinate  (cytosol)
   Genes: 888801_._3_._peg_._158

2. cobyrinate:L-glutamine amido-ligase (ADP-forming) (rxn06979_c), EC 6.3.5.11
   2 H2O + 2 ATP + 2 L-Glutamine + Cobyrinate <=> 2 ADP + 2 Phosphate + 2 L-Glutamate + 2 H+ + Cob(II)yrinate diamide  (cytosol)
   Genes: 888801_._3_._peg_._334

3. L-Glutamate:tRNA(Glu) ligase (AMP-forming) (rxn06937_c), EC 6.1.1.17, 6.1.1.24
   ATP + L-Glutamate + tRNA-Glu => PPi + AMP + H+ + L-Glutamyl-tRNA-Glu  (cytosol)
   Genes: 888801_._3_._peg_._255

4. Precorrin 8X 11,12-methylmutase (rxn03512_c), EC 5.4.1.2, 5.4.99.61
   3 H+ + Precorrin 8 <=> Hydrogenobyrinate  (cytosol)
   Genes: 888801_._3_._peg_._158

5. Protoporphyrinogen-IX:oxygen oxidoreductase (rxn02304_c), EC 1.3.3.4
   6 H2O + 2 Protoporphyrin => 3 O2 + 2 ProtoporphyrinogenIX  (cytosol)

6. Coproporphyrinogen:oxygen oxidoreductase(decarboxylating) (rxn02303_c), EC 1.3.3.3
   2 H2O + 2 CO2 + ProtoporphyrinogenIX => O2 + 2 H+ + CoproporphyrinogenIII  (cytosol)

7. Uroporphyrinogen-III carboxy-lyase (rxn02288_c), EC 4.1.1.37
   4 CO2 + CoproporphyrinogenIII => 4 H+ + UroporphyrinogenIII  (cytosol)

8. S-Adenosyl-L-methionine:uroporphyrin-III C-methyltransferase (rxn02287_c), EC 2.1.1.107
   2 S-Adenosyl-L-methionine + UroporphyrinogenIII => 2 S-Adenosyl-homocysteine + H+ + Precorrin 2  (cytosol)

9. S-Adenosyl-L-methionine:uroporphyrin-III C-methyltransferase (rxn02774_c), EC 1.3.1.76
   NAD + Precorrin 2 => NADH + 2 H+ + Sirohydrochlorin  (cytosol)

10. S-Adenosyl-L-methionine:uroporphyrin-III C-methyltransferase (rxn02056_c), EC 4.99.1.4
   Sirohydrochlorin + Fe2+ => 2 H+ + Siroheme  (cytosol)

11. ATP:cobinamide Cobeta-adenosyltransferase (rxn05029_c), EC 2.5.1.17
   ATP + H+ + Cobinamide => Triphosphate + Adenosyl cobinamide  (cytosol)

12. Adenosyl cobinamide kinase (rxn03536_c), EC 2.7.1.156
   ATP + Adenosyl cobinamide => ADP + H+ + Adenosyl cobinamide phosphate  (cytosol)

13. Adenosyl cobinamide phosphate guanyltransferase (rxn03537_c), EC 2.7.7.62
   GTP + Adenosyl cobinamide phosphate => PPi + H+ + Adenosylcobinamide-GDP  (cytosol)

14. Adenosylcobalamin 5'-phosphate synthase (rxn03538_c), EC 2.7.8.26
   alpha-Ribazole + Adenosylcobinamide-GDP => H+ + GMP + Calomide  (cytosol)

15. Fe(II):oxygen oxidoreductase (rxn00056_c), EC 1.16.3.1
   2 H2O + 4 fe3 => O2 + 4 H+ + 4 Fe2+  (cytosol)

16. protoheme ferro-lyase (protoporphyrin-forming) (rxn00224_c), EC 4.99.1.1
   Protoporphyrin + Fe2+ <=> Heme + 2 H+  (cytosol)
   Genes: 888801_._3_._peg_._441

17. Nicotinate-nucleotide:dimethylbenzimidazole phospho-D-ribosyltransferase (rxn02897_c), EC 2.4.2.21
   Nicotinate ribonucleotide + Dimethylbenzimidazole => H+ + Niacin + alpha-Ribazole 5'-phosphate  (cytosol)

18. alpha-ribazole 5-phosphate phosphatase (rxn03150_c), EC 3.1.3.73
   H2O + alpha-Ribazole 5'-phosphate => Phosphate + alpha-Ribazole  (cytosol)

Genes: 888801_._3_._peg_._255, 888801_._3_._peg_._158, 888801_._3_._peg_._334, 888801_._3_._peg_._441